A KEGG organism pathway
Organism: Haloarcula hispanica ATCC 33960 (Prokaryotes > Archaea > Methanobacteriota > Haloarcula)
Derived from the reference map by orthology, which does not show that the pathway is active here.

[Reaction sequence 1 (genes listed for only part of it)]
(1) L-Arginine => Agmatine. L-Arginine <=> Agmatine + CO2 (R00566, EC 4.1.1.19). Catalysed by arginine decarboxylase: pdaD (HAH_0455).
(2) Agmatine => Putrescine. Agmatine + H2O <=> Putrescine + Urea (R01157, EC 3.5.3.11). Catalysed by agmatinase: speB (HAH_2437).
(3) New starting compound: S-Adenosyl-L-methionine => S-Adenosylmethioninamine. Reaction R00178. No gene is listed for this step.
(4) S-Adenosylmethioninamine + Putrescine => Spermidine. S-Adenosylmethioninamine + Putrescine <=> 5'-Methylthioadenosine + Spermidine (R01920, EC 2.5.1.16). Catalysed by spermidine synthase: speE (HAH_4223).

[Further reactions]
* N4-Acetylaminobutanal => 4-Acetamidobutanoate. N4-Acetylaminobutanal + NAD+ + H2O <=> 4-Acetamidobutanoate + NADH + H+ (R05050, EC 1.2.1.3). Catalysed by aldehyde dehydrogenase (NAD+): aldY1 (HAH_0949), aldY4 (HAH_2483), aldY2 (HAH_2904), aldY5 (HAH_4360).
* Putrescine => gamma-L-Glutamylputrescine. ATP + L-Glutamate + Putrescine <=> ADP + Orthophosphate + gamma-L-Glutamylputrescine (R07414, EC 6.3.1.11). Catalysed by gamma-glutamylputrescine synthase: glnA2 (HAH_4293).
* L-Proline => (S)-1-Pyrroline-5-carboxylate. L-Proline + Quinone <=> (S)-1-Pyrroline-5-carboxylate + Hydroquinone (R01253, EC 1.5.5.2). Catalysed by proline dehydrogenase: yusM (HAH_2902).
* L-Arginine => L-Ornithine. L-Arginine + H2O <=> L-Ornithine + Urea (R00551, EC 3.5.3.1). Catalysed by arginase: arg1 (HAH_1182), arg2 (HAH_1240).
* 4-Guanidinobutanamide => 4-Guanidinobutanoate. 4-Guanidinobutanamide + H2O <=> 4-Guanidinobutanoate + Ammonia (R03180, EC 3.5.1.4). Catalysed by amidase: HAH_4420.
* 4-Aminobutyraldehyde => 4-Aminobutanoate. 4-Aminobutyraldehyde + NADP+ + H2O <=> 4-Aminobutanoate + NADPH + H+ (R01986, EC 1.2.1.3). Catalysed by aldehyde dehydrogenase (NAD+): aldY1, aldY4, aldY2, aldY5.
* 4-Aminobutyraldehyde => 4-Aminobutanoate. 4-Aminobutyraldehyde + NAD+ + H2O <=> 4-Aminobutanoate + NADH + H+ (R02549, EC 1.2.1.3). Catalysed by aldehyde dehydrogenase (NAD+): aldY1, aldY4, aldY2, aldY5.
* Creatinine <=> Creatine. Creatinine + H2O <=> Creatine (R01884, EC 3.5.2.10). Catalysed by creatinine amidohydrolase: camH3 (HAH_0970), camH1 (HAH_5087), camH2 (HAH_5212), HAH_5235.
* N-Methylhydantoin <=> N-Carbamoylsarcosine. ATP + N-Methylhydantoin + 2 H2O <=> ADP + Orthophosphate + N-Carbamoylsarcosine (R03187, EC 3.5.2.14). Catalysed by N-methylhydantoinase A: hyuA (HAH_5027); N-methylhydantoinase B: hyuB (HAH_5026).
* L-erythro-4-Hydroxyglutamate => (4R)-4-Hydroxy-2-oxoglutarate. L-erythro-4-Hydroxyglutamate + 2-Oxoglutarate <=> (4R)-4-Hydroxy-2-oxoglutarate + L-Glutamate (R05052, EC 2.6.1.1). Catalysed by aspartate aminotransferase: aspB2 (HAH_0715), aspB5 (HAH_2018), aspB6 (HAH_4320).
* L-Proline <=> D-Proline (R01255, EC 5.1.1.4). Catalysed by proline racemase: HAH_2901.

[Other genes on the map]
* HAH_0882: lysine-ketoglutarate reductase/saccharopine dehydrogenase [K28013; EC 4.3.1.12]

The pathway described above: Arginine and proline metabolism - Haloarcula hispanica ATCC 33960
KEGG pathway hhi00330
Class: Metabolism > Amino acid metabolism
